A KEGG organism pathway
Organism: Mycoplasma capricolum subsp. capricolum ATCC 27343 (Prokaryotes > Bacteria > Mycoplasmatota > Mycoplasma)
Derived from the reference map by orthology, which does not show that the pathway is active here.

[Genes]
* rpsB (MCAP_0371): 30S ribosomal protein S2 [K02967]
* rpsC (MCAP_0690): ribosomal protein S3 [K02982]
* rpsD (MCAP_0237): 30S ribosomal protein S4 [K02986]
* rpsE (MCAP_0679): 30S ribosomal protein S5 [K02988]
* rpsF (MCAP_0024): 30S ribosomal protein S6 [K02990]
* rpsG (MCAP_0152): 30S ribosomal protein S7 [K02992]
* rpsH (MCAP_0682): ribosomal protein S8 [K02994]
* rpsI (MCAP_0662): 30S ribosomal protein S9 [K02996]
* rpsJ (MCAP_0697): 30S ribosomal protein S10 [K02946]
* rpsK (MCAP_0671): 30S ribosomal protein S11 [K02948]
* rpsL (MCAP_0151): 30S ribosomal protein S12 [K02950]
* rpsM (MCAP_0672): 30S ribosomal protein S13 [K02952]
* rpsN (MCAP_0683): ribosomal protein S14p/S29e [K02954]
* rpsO (MCAP_0330): 30S ribosomal protein S15 [K02956]
* rpsP (MCAP_0547): 30S ribosomal protein S16 [K02959]
* rpsQ (MCAP_0687): ribosomal protein S17 [K02961]
* rpsR (MCAP_0026): 30S ribosomal protein S18 [K02963]
* rpsS (MCAP_0692): 30S ribosomal protein S19 [K02965]
* rpsT (MCAP_0818): 30S ribosomal protein S20 [K02968]
* rpsU (MCAP_0430): 30S Ribosomal protein S21 [K02970]
* rplA (MCAP_0066): ribosomal protein L1 [K02863]
* rplB (MCAP_0693): 50S ribosomal protein L2 [K02886]
* rplC (MCAP_0696): 50 ribosomal protein L3 [K02906]
* rplD (MCAP_0695): 50S ribosomal protein L4 [K02926]
* rplE (MCAP_0684): ribosomal protein L5 [K02931]
* rplF (MCAP_0681): 50S ribosomal protein L6 [K02933]
* rplL (MCAP_0068): 50S ribosomal protein L7/L12 [K02935]
* rplI (MCAP_0106): 50S ribosomal protein L9 [K02939]
* rplJ (MCAP_0067): 50S ribosomal protein L10 [K02864]
* rplK (MCAP_0065): 50S ribosomal protein L11 [K02867]
* rplM (MCAP_0663): 50S ribosomal protein L13 [K02871]
* rplN (MCAP_0686): ribosomal protein L14 [K02874]
* rplO (MCAP_0678): 50S ribosomal protein L15 [K02876]
* rplP (MCAP_0689): ribosomal protein L16 [K02878]
* rplQ (MCAP_0669): 50S ribosomal protein L17 [K02879]
* rplR (MCAP_0680): 50S ribosomal protein L18 [K02881]
* rplS (MCAP_0544): 50S ribosomal protein L19 [K02884]
* rplT (MCAP_0203): 50S ribosomal protein L20 [K02887]
* rplU (MCAP_0412): 50 ribosomal protein L21 [K02888]
* rplV (MCAP_0691): ribosomal protein L22 [K02890]
* rplW (MCAP_0694): 50S ribosomal protein L23 [K02892]
* rplX (MCAP_0685): ribosomal protein L24 [K02895]
* rpmA (MCAP_0414): 50S ribosomal protein L27 [K02899]
* rpmB (MCAP_0488): 50S ribosomal protein L28 [K02902]
* MCAP_0688: ribosomal protein L29 [K02904]
* rpmE (MCAP_0140): ribosomal protein L31 [K02909]
* rpmF (MCAP_0386): 50S ribosomal protein L32 [K02911]
* rpmG (MCAP_0112): 50S ribosomal protein L33 [K02913]
* rpmH (MCAP_0870): 50S ribosomal protein L34 [K02914]
* rpmI (MCAP_0204): 50S ribosomal protein L35 [K02916]
* rpmJ (MCAP_0673): 50S ribosomal protein L36 [K02919]
* rrs-1 (MCAP_0378): 16S ribosomal RNA [K01977]
* rrs-2 (MCAP_0831): 16S ribosomal RNA [K01977]
* rrl-2 (MCAP_0832): 23S ribosomal RNA [K01980]
* rrl-1 (MCAP_0379): 23S ribosomal RNA [K01980]
* rrf-1 (MCAP_0380): 5S ribosomal RNA [K01985]
* rrf-2 (MCAP_0833): 5S ribosomal RNA [K01985]

The pathway described above: Ribosome - Mycoplasma capricolum subsp. capricolum ATCC 27343
KEGG pathway mcp03010
Class: Genetic Information Processing > Translation
